One subsystem of universal_model_io (krotlkpt/D_glgC_FBA), a genome-scale metabolic model of an organism or community that the file does not name: 674 reactions (part 3 of 4).
The model file names no subsystems; reactions are grouped by the subsystem or pathway that their identifiers have in BiGG, VMH, KEGG or MetaCyc, so a group may be only a fragment of its pathway.

- Diacylglycerol(plasmodium,C18:1,C18:2) [cytosol] -> Diacylglycerol(plasmodium,C18:1,C18:2) [Golgi apparatus]. Dagpf181182tg, no gene assigned.
- L-pipecolic acid; piperidine-2-carboxylic acid [extracellular space] -> L-pipecolic acid; piperidine-2-carboxylic acid [cytosol]. Lipecolic acid transport hypothetical, no gene assigned.
- Phosphatidyl choline(plasmodium,C16:0,C18:0) [cytosol] -> Phosphatidyl choline(plasmodium,C16:0,C18:0) [Golgi apparatus]. Pcholpf160160tg, no gene assigned.
- Nitrite [mitochondrion] -> Nitrite [cytosol]. NO2tmt, no gene assigned.
- Nitrite [cytosol] + Nitrate [extracellular space] -> Nitrite [extracellular space] + Nitrate [cytosol]. Nitrate transport in via nitrite antiport, no gene assigned. Rhea http://identifiers.org/rhea/28746.
- H+ [extracellular space] + Nitrite [extracellular space] -> H+ [cytosol] + Nitrite [cytosol]. Nitrite transport in via proton symport, reversible, no gene assigned.
- H+ [extracellular space] + Nitrite [cytosol] -> H+ [cytosol] + Nitrite [extracellular space]. Nitrite transport out via proton antiport, no gene assigned. Rhea http://identifiers.org/rhea/28982.
- H+ [extracellular space] + Nitrate [cytosol] -> H+ [cytosol] + Nitrate [extracellular space]. Nitrate transport in via proton symport, no gene assigned.
- H+ [extracellular space] + Nitrate [extracellular space] -> H+ [cytosol] + Nitrate [cytosol]. Nitrate transport in via proton symport, no gene assigned.
- 1-deoxy-D-xylulose 5-phosphate [cytosol] -> 1-deoxy-D-xylulose 5-phosphate [chloroplast]. 1-deoxy-D-xylulose5-phosphate apicoplast transport, no gene assigned.
- N-Acetyl-D-glucosamine [cytosol] -> N-Acetyl-D-glucosamine [extracellular space]. N-Acetyl-D-glucosamine transport(via diffusion), no gene assigned.
- Adenosine [extracellular space] + H+ [extracellular space] -> Adenosine [cytosol] + H+ [cytosol]. Adenosine transport in via proton symport, no gene assigned. Rhea http://identifiers.org/rhea/29990.
- L-Asparagine [extracellular space] + H+ [extracellular space] -> L-Asparagine [cytosol] + H+ [cytosol]. L asparagine reversible transport via proton symport, no gene assigned.
- L-Aspartate [extracellular space] + H+ [extracellular space] -> L-Aspartate [cytosol] + H+ [cytosol]. L aspartate reversible transport via proton symport, no gene assigned.
- Cytidine [extracellular space] + H+ [extracellular space] -> Cytidine [cytosol] + H+ [cytosol]. Cytidine transport in via proton symport, no gene assigned. Rhea http://identifiers.org/rhea/29986.
- D-Galactose [extracellular space] + H+ [extracellular space] -> D-Galactose [cytosol] + H+ [cytosol]. D galactose transport in via proton symport, no gene assigned. Rhea http://identifiers.org/rhea/29022.
- H+ [extracellular space] + L-Isoleucine [extracellular space] -> H+ [cytosol] + L-Isoleucine [cytosol]. L isoleucine reversible transport via proton symport, no gene assigned.
- H+ [extracellular space] + L-Leucine [extracellular space] -> H+ [cytosol] + L-Leucine [cytosol]. L leucine reversible transport via proton symport, no gene assigned.
- H+ [extracellular space] + L-Phenylalanine [extracellular space] -> H+ [cytosol] + L-Phenylalanine [cytosol]. L phenylalanine reversible transport via proton symport, no gene assigned. Rhea http://identifiers.org/rhea/28926.
- H+ [extracellular space] + Riboflavin C17H20N4O6 [extracellular space] -> H+ [cytosol] + Riboflavin C17H20N4O6 [cytosol]. Riboflavin transport in via proton symport, no gene assigned.
- H+ [extracellular space] + Thymidine C10H14N2O5 [extracellular space] -> H+ [cytosol] + Thymidine C10H14N2O5 [cytosol]. Thymidine transport in via proton symport, no gene assigned. Rhea http://identifiers.org/rhea/29958.
- H+ [extracellular space] + L-Threonine [extracellular space] -> H+ [cytosol] + L-Threonine [cytosol]. L threonine reversible transport via proton symport, no gene assigned. Rhea http://identifiers.org/rhea/28886.
- ATP C10H12N5O13P3 [cytosol] + Fe2+ [extracellular space] + H2O [cytosol] -> ADP C10H12N5O10P2 [cytosol] + Fe2+ [cytosol] + H+ [cytosol] + Phosphate [cytosol]. Iron (II) transport via ABC system, no gene assigned.
- ATP C10H12N5O13P3 [cytosol] + Glycine betaine [extracellular space] + H2O [cytosol] -> ADP C10H12N5O10P2 [cytosol] + Glycine betaine [cytosol] + H+ [cytosol] + Phosphate [cytosol]. Glycine betaine transport via ABC system, no gene assigned. Rhea http://identifiers.org/rhea/32786.
- ATP C10H12N5O13P3 [cytosol] + Glycerol 3-phosphate [extracellular space] + H2O [cytosol] -> ADP C10H12N5O10P2 [cytosol] + Glycerol 3-phosphate [cytosol] + H+ [cytosol] + Phosphate [cytosol]. Sn-Glycerol 3-phosphate transport via ABC system (EC 3.6.3.20), no gene assigned. Rhea http://identifiers.org/rhea/21671.
- H+ [extracellular space] + Hexadecanoate (n-C16:0) [extracellular space] -> H+ [cytosol] + Hexadecanoate (n-C16:0) [cytosol]. Hexadecanoate transport via proton symport, no gene assigned.
- ATP C10H12N5O13P3 [cytosol] + H2O [cytosol] + L-Isoleucine [extracellular space] -> ADP C10H12N5O10P2 [cytosol] + H+ [cytosol] + L-Isoleucine [cytosol] + Phosphate [cytosol]. L-isoleucine transport via ABC system, no gene assigned. Rhea http://identifiers.org/rhea/29822.
- ATP C10H12N5O13P3 [cytosol] + H2O [cytosol] + Phosphate [extracellular space] -> ADP C10H12N5O10P2 [cytosol] + H+ [cytosol] + 2 Phosphate [cytosol]. Phosphate transport via ABC system (EC 3.6.3.27), no gene assigned. Rhea http://identifiers.org/rhea/24443.
- ATP C10H12N5O13P3 [cytosol] + H2O [cytosol] + Spermidine [extracellular space] -> ADP C10H12N5O10P2 [cytosol] + H+ [cytosol] + Phosphate [cytosol] + Spermidine [cytosol]. Spermidine transport via ABC system (EC 3.6.3.31), no gene assigned. Rhea http://identifiers.org/rhea/30002.
- ATP C10H12N5O13P3 [cytosol] + H2O [cytosol] + Thiamin [extracellular space] -> ADP C10H12N5O10P2 [cytosol] + H+ [cytosol] + Phosphate [cytosol] + Thiamin [cytosol]. Thiamine transport via ABC system, no gene assigned.
- ATP C10H12N5O13P3 [cytosol] + H2O [cytosol] + L-Valine [extracellular space] -> ADP C10H12N5O10P2 [cytosol] + H+ [cytosol] + Phosphate [cytosol] + L-Valine [cytosol]. L-valine transport via ABC system, no gene assigned. Rhea http://identifiers.org/rhea/29806.
- H+ [extracellular space] + Xanthine [extracellular space] -> H+ [cytosol] + Xanthine [cytosol]. Xanthine transport in via proton symport, no gene assigned. Rhea http://identifiers.org/rhea/29666.
- 1-deoxy-D-xylulose [extracellular space] -> 1-deoxy-D-xylulose [compartment p]. 1-deoxy-d-xyluose transport, no gene assigned. Rhea http://identifiers.org/rhea/28449.
- H+ [compartment p] + Myo-Inositol [compartment p] -> H+ [cytosol] + Myo-Inositol [cytosol]. Myo-inositol transport, no gene assigned.
- Tricarballylate [extracellular space] -> Tricarballylate [compartment p]. Tricarballylate transport into periplasm, no gene assigned.
- H+ [compartment p] + Tricarballylate [compartment p] -> H+ [cytosol] + Tricarballylate [cytosol]. Tricarballylate transport in via proton symport, no gene assigned.
- Cellobiose [extracellular space] + Phosphoenolpyruvate [compartment p] -> 6-Phospho-beta-D-glucosyl-(1,4)-D-glucose [cytosol] + Pyruvate [compartment p]. Cellobiose transport via PEP:Pyr PTS, no gene assigned.
- ATP C10H12N5O13P3 [cytosol] + Glycine [compartment p] + H2O [cytosol] -> ADP C10H12N5O10P2 [cytosol] + Glycine [cytosol] + H+ [cytosol] + Phosphate [cytosol]. Glycine transport via ABC system, no gene assigned.
- H+ [extracellular space] + D-Serine [extracellular space] -> H+ [cytosol] + D-Serine [cytosol]. D-serine transport via proton symport, no gene assigned.
- Carbonic acid [extracellular space] -> Carbonic acid [cytosol]. H2CO3TP, no gene assigned.
- Phenol palmitic acid [extracellular space] -> Phenol palmitic acid [cytosol]. PHDCAt, no gene assigned.
- Phthiocerol dimycocerosate A (Mtb) [cytosol] -> Phthiocerol dimycocerosate A (Mtb) [extracellular space]. Pdima translocase, no gene assigned.
- ATP C10H12N5O13P3 [cytosol] + H2O [cytosol] + Trehalose [extracellular space] -> ADP C10H12N5O10P2 [cytosol] + H+ [cytosol] + Phosphate [cytosol] + Trehalose [cytosol]. Trehalose  transport via ABC system, no gene assigned.
- ATP C10H12N5O13P3 [cytosol] + H2O [cytosol] + Lactose C12H22O11 [extracellular space] -> ADP C10H12N5O10P2 [cytosol] + H+ [cytosol] + Lactose C12H22O11 [cytosol] + Phosphate [cytosol]. Lactose transport via ABC system (import), no gene assigned.
- Hydrogen [cytosol] -> Hydrogen [extracellular space]. Hydrogen transport, no gene assigned.
- Hydrogen sulfide [cytosol] -> Hydrogen sulfide [extracellular space]. H2s transport (diffusion), no gene assigned.
- ATP C10H12N5O13P3 [cytosol] + D-Glucose [extracellular space] + H2O [cytosol] -> ADP C10H12N5O10P2 [cytosol] + D-Glucose [cytosol] + H+ [cytosol] + Phosphate [cytosol]. D-glucose transport via ABC system (EC 3.6.3.17), no gene assigned.
- H+ [extracellular space] + Octadecanoate (n-C18:0) [extracellular space] -> H+ [cytosol] + Octadecanoate (n-C18:0) [cytosol]. Octadecanoate transport via proton symport, no gene assigned.
- Chloride [extracellular space] -> Chloride [cytosol]. Major Facilitator(MFS) TCDB:2.A.1.14.6, no gene assigned. Rhea http://identifiers.org/rhea/29826.
- ATP C10H12N5O13P3 [cytosol] + H2O [cytosol] + H+ [cytosol] -> ADP C10H12N5O10P2 [cytosol] + 2 H+ [extracellular space] + Phosphate [cytosol]. H+-exporting ATPase (EC 3.6.3.6), no gene assigned. Rhea http://identifiers.org/rhea/20855.
- L-Arabinose [extracellular space] + H+ [extracellular space] -> L-Arabinose [cytosol] + H+ [cytosol]. L-arabinose transport via proton symport, no gene assigned.
- L-Arabinose [extracellular space] + ATP C10H12N5O13P3 [cytosol] + H2O [cytosol] -> ADP C10H12N5O10P2 [cytosol] + L-Arabinose [cytosol] + H+ [cytosol] + Phosphate [cytosol]. L-arabinose transport via ABC system (EC 3.6.3.17), no gene assigned.
- ATP C10H12N5O13P3 [cytosol] + Iron (Fe3+) [extracellular space] + H2O [cytosol] -> ADP C10H12N5O10P2 [cytosol] + Iron (Fe3+) [cytosol] + H+ [cytosol] + Phosphate [cytosol]. Iron (III) transport via ABC system (EC 3.6.3.30), no gene assigned. Rhea http://identifiers.org/rhea/12335.
- Dihydroxyacetone [extracellular space] -> Dihydroxyacetone [cytosol]. Dihydroxyacetone transport via facilitated diffusion, no gene assigned.
- D-Glucose 6-phosphate [extracellular space] + 2 Phosphate [cytosol] -> D-Glucose 6-phosphate [cytosol] + 2 Phosphate [extracellular space]. Glucose-6-phosphate transport via phosphate antiport, no gene assigned.
- D-Galactonate [extracellular space] + H+ [extracellular space] -> D-Galactonate [cytosol] + H+ [cytosol]. D-galactonate transport via proton symport, reversible, no gene assigned. Rhea http://identifiers.org/rhea/29838.
- D-Galacturonate [extracellular space] + H+ [extracellular space] -> D-Galacturonate [cytosol] + H+ [cytosol]. D-galacturonate transport via proton symport, reversible, no gene assigned.
- ATP C10H12N5O13P3 [cytosol] + H2O [cytosol] + Maltohexaose [extracellular space] -> ADP C10H12N5O10P2 [cytosol] + H+ [cytosol] + Maltohexaose [cytosol] + Phosphate [cytosol]. Maltohexaose transport via ABC system, no gene assigned.
- ATP C10H12N5O13P3 [cytosol] + H2O [cytosol] + Maltotriose C18H32O16 [extracellular space] -> ADP C10H12N5O10P2 [cytosol] + H+ [cytosol] + Maltotriose C18H32O16 [cytosol] + Phosphate [cytosol]. Maltotriose transport via ABC system (EC 3.6.3), no gene assigned.
- ATP C10H12N5O13P3 [cytosol] + H2O [cytosol] + Putrescine [extracellular space] -> ADP C10H12N5O10P2 [cytosol] + H+ [cytosol] + Phosphate [cytosol] + Putrescine [cytosol]. Putrescine transport via ABC system (EC 3.6.3.31), no gene assigned. Rhea http://identifiers.org/rhea/29998.
- Agmatine [compartment p] + Putrescine [cytosol] -> Agmatine [cytosol] + Putrescine [compartment p]. Agmatine/putrescine antiporter (periplasm), no gene assigned.
- H+ [extracellular space] + D-Xylose [extracellular space] -> H+ [cytosol] + D-Xylose [cytosol]. D-xylose transport in via proton symport, no gene assigned. Rhea http://identifiers.org/rhea/28962.
- ATP C10H12N5O13P3 [cytosol] + Cellobiose [extracellular space] + H2O [cytosol] -> ADP C10H12N5O10P2 [cytosol] + Cellobiose [cytosol] + H+ [cytosol] + Phosphate [cytosol]. Cellobiose transport via ATP transporter, no gene assigned.
- Chitobiose C16H28N2O11 [extracellular space] -> Chitobiose C16H28N2O11 [compartment p]. Chitobiose transport into periplasm, no gene assigned. Rhea http://identifiers.org/rhea/35054.
- N Ribosylnicotinamide C11H15N2O5 [extracellular space] -> N Ribosylnicotinamide C11H15N2O5 [compartment p]. Nicotinamide riboside transport into periplasm, no gene assigned. Rhea http://identifiers.org/rhea/33166.
- N Ribosylnicotinamide C11H15N2O5 [compartment p] -> N Ribosylnicotinamide C11H15N2O5 [cytosol]. Nicotinamide riboside transport, no gene assigned. Rhea http://identifiers.org/rhea/33166.
- CO2 [compartment p] + H2O [cytosol] + 3 H+ [cytosol] + NADPH [cytosol] + Plastoquinone [compartment p] -> 3 H+ [compartment p] + Bicarbonate [cytosol] + NADP+ [cytosol] + Plastoquinol [compartment p]. Active co2 transporter facilitator (periplasm), no gene assigned.
- H+ [compartment p] + Ammonium [compartment p] -> H+ [cytosol] + Ammonium [cytosol]. Ammonia ireversible transport (periplasm), no gene assigned.
- Light [extracellular space] -> Light [compartment p]. Photon transport ext, no gene assigned.
- Light [compartment p] -> Light [cytosol]. Photon transport pp, no gene assigned.
- H+ [compartment p] + Succinate [compartment p] -> H+ [cytosol] + Succinate [cytosol]. Succinate transport via diffusion (periplasm to cytosol), no gene assigned.
- Succinate [cytosol] + L-tartrate [extracellular space] -> Succinate [extracellular space] + L-tartrate [cytosol]. Tartrate/succinate antiporter, no gene assigned. Rhea http://identifiers.org/rhea/29262.
- Sodium [extracellular space] + Succinate [extracellular space] -> Sodium [cytosol] + Succinate [cytosol]. Na+/succinate symporter, no gene assigned.
- Fumarate [compartment p] + H+ [compartment p] -> Fumarate [cytosol] + H+ [cytosol]. Fumarate transport via diffusion (periplasm to cytosol), no gene assigned.
- 2-(beta-D-Glucosyl)-sn-glycerol [extracellular space] -> 2-(beta-D-Glucosyl)-sn-glycerol [compartment p]. Glucosylglycerol transport via diffusion (extracellular to periplasm), no gene assigned.
- ATP C10H12N5O13P3 [cytosol] + 2-(beta-D-Glucosyl)-sn-glycerol [compartment p] + H2O [cytosol] -> ADP C10H12N5O10P2 [cytosol] + 2-(beta-D-Glucosyl)-sn-glycerol [cytosol] + H+ [cytosol] + Phosphate [cytosol]. Glucosylglycerol ABC transporter (periplasm), no gene assigned.
- ATP C10H12N5O13P3 [cytosol] + Cobinamide [extracellular space] + H2O [cytosol] -> ADP C10H12N5O10P2 [cytosol] + Cobinamide [cytosol] + H+ [cytosol] + Phosphate [cytosol]. CBIabc (EC 3.6.3.33), no gene assigned.
- ATP C10H12N5O13P3 [cytosol] + Cob(I)alamin-HBI [extracellular space] + H2O [cytosol] -> ADP C10H12N5O10P2 [cytosol] + Cob(I)alamin-HBI [cytosol] + H+ [cytosol] + Phosphate [cytosol]. CBL1HBIabc, no gene assigned.
- Dimethylamine [extracellular space] + H+ [extracellular space] -> Dimethylamine [cytosol] + H+ [cytosol]. DMAt, no gene assigned.
- H+ [cytosol] + Indole 3 acetate C10H8NO2 [cytosol] -> H+ [extracellular space] + Indole 3 acetate C10H8NO2 [extracellular space]. IND3ACt2r, no gene assigned.
- H2O [cytosol] + Diphosphate [cytosol] -> H+ [extracellular space] + 2 Phosphate [cytosol]. Pyrophosphate energized proton pump (EC 3.6.1.1), no gene assigned. Rhea http://identifiers.org/rhea/24579.
- H+ [extracellular space] + Sulfite [extracellular space] -> H+ [cytosol] + Sulfite [cytosol]. SO3t, no gene assigned.
- Sulfur [extracellular space] -> Sulfur [cytosol]. Sulfur diffusion, no gene assigned.
- H+ [extracellular space] + Trimethylamine [extracellular space] -> H+ [cytosol] + Trimethylamine [cytosol]. TMAt2, no gene assigned.
- Unknown degradation product of cbl1 for adocbl-HBI synthesis [extracellular space] -> Unknown degradation product of cbl1 for adocbl-HBI synthesis [cytosol]. UNK CBL1DEGt, no gene assigned.
- ATP C10H12N5O13P3 [cytosol] + Cellulose (n=6 repeating units) [extracellular space] + H2O [cytosol] -> ADP C10H12N5O10P2 [cytosol] + Cellulose (n=6 repeating units) [cytosol] + H+ [cytosol] + Phosphate [cytosol]. Oligo-cellulose (6) transport via ABC system, no gene assigned.
- ATP C10H12N5O13P3 [cytosol] + D-Fructose [extracellular space] + H2O [cytosol] -> ADP C10H12N5O10P2 [cytosol] + D-Fructose [cytosol] + H+ [cytosol] + Phosphate [cytosol]. Fructose transport via ATP transporter, no gene assigned.
- ATP C10H12N5O13P3 [cytosol] + Galactomannan(n=4 repeat units mannose, alpha-1,4 man) [extracellular space] + H2O [cytosol] -> ADP C10H12N5O10P2 [cytosol] + Galactomannan(n=4 repeat units mannose, alpha-1,4 man) [cytosol] + H+ [cytosol] + Phosphate [cytosol]. Galactomannan transport via ABC system, no gene assigned.
- ATP C10H12N5O13P3 [cytosol] + Beta-1,3/1,4-glucan (Barley, n=6, Glc beta1->3,4 Glc) [extracellular space] + H2O [cytosol] -> ADP C10H12N5O10P2 [cytosol] + Beta-1,3/1,4-glucan (Barley, n=6, Glc beta1->3,4 Glc) [cytosol] + H+ [cytosol] + Phosphate [cytosol]. Glucan transport via ATP transporter, no gene assigned.
- ATP C10H12N5O13P3 [cytosol] + H2O [cytosol] + Myo-Inositol [extracellular space] -> ADP C10H12N5O10P2 [cytosol] + H+ [cytosol] + Myo-Inositol [cytosol] + Phosphate [cytosol]. Inositol transport in via ABC transport, no gene assigned.
- ATP C10H12N5O13P3 [cytosol] + H2O [cytosol] + Laminaribiose [extracellular space] -> ADP C10H12N5O10P2 [cytosol] + H+ [cytosol] + Laminaribiose [cytosol] + Phosphate [cytosol]. Laminoribiose transport via ABC-transporter, no gene assigned.
- ATP C10H12N5O13P3 [cytosol] + H2O [cytosol] + Mannotriose (beta-1,4) [extracellular space] -> ADP C10H12N5O10P2 [cytosol] + H+ [cytosol] + Mannotriose (beta-1,4) [cytosol] + Phosphate [cytosol]. Mannotriose transport via ABC transporter, no gene assigned.
- ATP C10H12N5O13P3 [cytosol] + H2O [cytosol] + Mannotetraose [extracellular space] -> ADP C10H12N5O10P2 [cytosol] + H+ [cytosol] + Mannotetraose [cytosol] + Phosphate [cytosol]. Mannotetraose transport via ABC transporter, no gene assigned.
- ATP C10H12N5O13P3 [cytosol] + H2O [cytosol] + D-Mannose [extracellular space] -> ADP C10H12N5O10P2 [cytosol] + H+ [cytosol] + D-Mannose [cytosol] + Phosphate [cytosol]. Mannose transport via ABC transporter, no gene assigned.
- ATP C10H12N5O13P3 [cytosol] + H2O [cytosol] + Melibiose C12H22O11 [extracellular space] -> ADP C10H12N5O10P2 [cytosol] + H+ [cytosol] + Melibiose C12H22O11 [cytosol] + Phosphate [cytosol]. Melibiose transport via ABC system (import), no gene assigned.
- H+ [extracellular space] + Oxalate [extracellular space] -> H+ [cytosol] + Oxalate [cytosol]. Oxalate transport in via proton symport, no gene assigned.
- H2O [cytosol] + Sodium [cytosol] + Diphosphate [cytosol] -> H+ [cytosol] + Sodium [extracellular space] + 2 Phosphate [cytosol]. Inorganic diphosphatase (sodium translocation), no gene assigned.
- ATP C10H12N5O13P3 [cytosol] + H2O [cytosol] + L-Rhamnose [extracellular space] -> ADP C10H12N5O10P2 [cytosol] + H+ [cytosol] + Phosphate [cytosol] + L-Rhamnose [cytosol]. L-rhamnose transport (ATP-dependent), no gene assigned.
- ATP C10H12N5O13P3 [cytosol] + H2O [cytosol] + Xylotriose [extracellular space] -> ADP C10H12N5O10P2 [cytosol] + H+ [cytosol] + Phosphate [cytosol] + Xylotriose [cytosol]. Xylotriose ABC transport, no gene assigned.
- ATP C10H12N5O13P3 [cytosol] + H2O [cytosol] + Xylan (4 backbone units, 1 glcur side chain) [extracellular space] -> ADP C10H12N5O10P2 [cytosol] + H+ [cytosol] + Phosphate [cytosol] + Xylan (4 backbone units, 1 glcur side chain) [cytosol]. Oligo-xylan ABC transport, no gene assigned.
- 2 Chloride [extracellular space] + H+ [cytosol] -> 2 Chloride [cytosol] + H+ [extracellular space]. Chloride transport via proton antiport (2:1) (periplasm), no gene assigned. Rhea http://identifiers.org/rhea/29570.
- H+ [extracellular space] + Urate C5H4N4O3 [extracellular space] -> H+ [cytosol] + Urate C5H4N4O3 [cytosol]. Urate permease, no gene assigned.
- 2 Hydroxymethyl phenol C7H8O2 [extracellular space] + H+ [extracellular space] -> 2 Hydroxymethyl phenol C7H8O2 [cytosol] + H+ [cytosol]. 2  hydroxymethyl phenol transport inout via proton symport, no gene assigned.
- 2-Phosphoglycolate [extracellular space] + H+ [extracellular space] -> 2-Phosphoglycolate [cytosol] + H+ [cytosol]. 2 Phosphoglycolate transport inout via proton symport, no gene assigned.
- 3 aminobutanoic acid C4H9NO2 [extracellular space] + H+ [extracellular space] -> 3 aminobutanoic acid C4H9NO2 [cytosol] + H+ [cytosol]. 3 aminobutyrate transport in via proton symport, no gene assigned.
- 3 CMP C9H12N3O8P [extracellular space] + H+ [extracellular space] -> 3 CMP C9H12N3O8P [cytosol] + H+ [cytosol]. 3  CMP transport in via proton symport, no gene assigned.
- 3 UMP C9H11N2O9P [extracellular space] + H+ [extracellular space] -> 3 UMP C9H11N2O9P [cytosol] + H+ [cytosol]. 3  UMP transport in via proton symport, no gene assigned.
- 6-Phospho-D-gluconate [extracellular space] + H+ [extracellular space] -> 6-Phospho-D-gluconate [cytosol] + H+ [cytosol]. 6 Phospho D gluconate transport inout via proton symport, no gene assigned.
- L Arabinitol C5H12O5 [extracellular space] -> L Arabinitol C5H12O5 [cytosol]. L arabinitol transport via passive diffusion, no gene assigned.
- N-Acetyl-D-mannosamine [extracellular space] + H+ [extracellular space] -> N-Acetyl-D-mannosamine [cytosol] + H+ [cytosol]. N acetyl D mannosamine proton symport, no gene assigned.
- AMP C10H12N5O7P [extracellular space] + H+ [extracellular space] -> AMP C10H12N5O7P [cytosol] + H+ [cytosol]. AMP transport inout via proton symport, no gene assigned.
- Antimonite Sb [cytosol] -> Antimonite Sb [extracellular space]. Antimonite  transporter via uniport, no gene assigned.
- L Arginine phosphate C6H14N4O5P [extracellular space] + H+ [extracellular space] -> L Arginine phosphate C6H14N4O5P [cytosol] + H+ [cytosol]. L arginine phosphate transport inout via proton symport, no gene assigned.
- ARSENOBETAINE C5H11AsO2 [extracellular space] + ATP C10H12N5O13P3 [cytosol] + H2O [cytosol] -> ADP C10H12N5O10P2 [cytosol] + ARSENOBETAINE C5H11AsO2 [cytosol] + H+ [cytosol] + Phosphate [cytosol]. Arsenobetaine transport in via ABC system, no gene assigned.
- ARSENOBETAINE C5H11AsO2 [extracellular space] + H+ [extracellular space] -> ARSENOBETAINE C5H11AsO2 [cytosol] + H+ [cytosol]. Arsenobetaine transport in via proton symport, no gene assigned.
- ATP C10H12N5O13P3 [cytosol] + Butanesulfonate C4H9O3S [extracellular space] + H2O [cytosol] -> ADP C10H12N5O10P2 [cytosol] + Butanesulfonate C4H9O3S [cytosol] + H+ [cytosol] + Phosphate [cytosol]. Butanesulfonate transport via ABC system, no gene assigned.
- ATP C10H12N5O13P3 [cytosol] + Cob II alamin C62H88CoN13O14P [extracellular space] + H2O [cytosol] -> ADP C10H12N5O10P2 [cytosol] + Cob II alamin C62H88CoN13O14P [cytosol] + H+ [cytosol] + Phosphate [cytosol]. Cobalamin uptake in via ABC transport, no gene assigned.
- ATP C10H12N5O13P3 [cytosol] + Choline sulfate [extracellular space] + H2O [cytosol] -> ADP C10H12N5O10P2 [cytosol] + Choline sulfate [cytosol] + H+ [cytosol] + Phosphate [cytosol]. Choline sulfate transport in via ABC system, no gene assigned.
- Chromate [cytosol] + H+ [extracellular space] -> Chromate [extracellular space] + H+ [cytosol]. Chromate transport out via proton antiport, no gene assigned.
- Cys Gly C5H10N2O3S [extracellular space] + H+ [extracellular space] -> Cys Gly C5H10N2O3S [cytosol] + H+ [cytosol]. Cys Gly transport in via symport, no gene assigned.
- ATP C10H12N5O13P3 [cytosol] + L-Cystathionine [extracellular space] + H2O [cytosol] -> ADP C10H12N5O10P2 [cytosol] + L-Cystathionine [cytosol] + H+ [cytosol] + Phosphate [cytosol]. L cystine transport via ABC system, no gene assigned.
- Ala L asp L C7H11N2O5 [extracellular space] + ATP C10H12N5O13P3 [cytosol] + H2O [cytosol] -> ADP C10H12N5O10P2 [cytosol] + Ala L asp L C7H11N2O5 [cytosol] + H+ [cytosol] + Phosphate [cytosol]. Dipeptide transport via ABC system  ala asp, no gene assigned. Rhea http://identifiers.org/rhea/37266.
- ATP C10H12N5O13P3 [cytosol] + Gly glu L C7H11N2O5 [extracellular space] + H2O [cytosol] -> ADP C10H12N5O10P2 [cytosol] + Gly glu L C7H11N2O5 [cytosol] + H+ [cytosol] + Phosphate [cytosol]. Dipeptide transport via ABC system  gly glu, no gene assigned.
- ATP C10H12N5O13P3 [cytosol] + Gly Met C7H14N2O3S [extracellular space] + H2O [cytosol] -> ADP C10H12N5O10P2 [cytosol] + Gly Met C7H14N2O3S [cytosol] + H+ [cytosol] + Phosphate [cytosol]. Dipeptide transport via ABC system  gly met, no gene assigned. Rhea http://identifiers.org/rhea/37322.
- ATP C10H12N5O13P3 [cytosol] + Gly asp L C6H9N2O5 [extracellular space] + H2O [cytosol] -> ADP C10H12N5O10P2 [cytosol] + Gly asp L C6H9N2O5 [cytosol] + H+ [cytosol] + Phosphate [cytosol]. Dipeptide transport via ABC system  gly asp, no gene assigned.
- Ala L glu L C8H13N2O5 [extracellular space] + ATP C10H12N5O13P3 [cytosol] + H2O [cytosol] -> ADP C10H12N5O10P2 [cytosol] + Ala L glu L C8H13N2O5 [cytosol] + H+ [cytosol] + Phosphate [cytosol]. Dipeptide transport via ABC system  ala glu, no gene assigned.
- L alanylglycine C5H10N2O3 [extracellular space] + ATP C10H12N5O13P3 [cytosol] + H2O [cytosol] -> L alanylglycine C5H10N2O3 [cytosol] + ADP C10H12N5O10P2 [cytosol] + H+ [cytosol] + Phosphate [cytosol]. Dipeptide transport via ABC system  ala gly, no gene assigned. Rhea http://identifiers.org/rhea/36458.
- Ala Leu C9H18N2O3 [extracellular space] + ATP C10H12N5O13P3 [cytosol] + H2O [cytosol] -> ADP C10H12N5O10P2 [cytosol] + Ala Leu C9H18N2O3 [cytosol] + H+ [cytosol] + Phosphate [cytosol]. Dipeptide transport via ABC system  ala leu, no gene assigned. Rhea http://identifiers.org/rhea/37290.
- Ala L Thr L C7H14N2O4 [extracellular space] + ATP C10H12N5O13P3 [cytosol] + H2O [cytosol] -> ADP C10H12N5O10P2 [cytosol] + Ala L Thr L C7H14N2O4 [cytosol] + H+ [cytosol] + Phosphate [cytosol]. Dipeptide transport via ABC system  ala thr, no gene assigned.
- ATP C10H12N5O13P3 [cytosol] + Gly asn L C6H11N3O4 [extracellular space] + H2O [cytosol] -> ADP C10H12N5O10P2 [cytosol] + Gly asn L C6H11N3O4 [cytosol] + H+ [cytosol] + Phosphate [cytosol]. Dipeptide transport via ABC system  gly asn, no gene assigned.
- DTMP C10H13N2O8P [extracellular space] + H+ [extracellular space] -> DTMP C10H13N2O8P [cytosol] + H+ [cytosol]. DTMP transport inout via proton symport, no gene assigned.
- Ethanol [cytosol] + H+ [extracellular space] -> Ethanol [extracellular space] + H+ [cytosol]. Ethanol transport out via proton antiport, no gene assigned.
- ATP C10H12N5O13P3 [cytosol] + Ferrichrome C24H38FeN9O11 [extracellular space] + H2O [cytosol] -> ADP C10H12N5O10P2 [cytosol] + Ferrichrome C24H38FeN9O11 [cytosol] + H+ [cytosol] + Phosphate [cytosol]. Ferrichrome transport via ABC system, no gene assigned.
- ATP C10H12N5O13P3 [cytosol] + Gamma-butyrobetaine [extracellular space] + H2O [cytosol] -> ADP C10H12N5O10P2 [cytosol] + Gamma-butyrobetaine [cytosol] + H+ [cytosol] + Phosphate [cytosol]. Gamma butyrobetaine transport in via ABC system, no gene assigned.
- D Gluconate C6H11O7 [extracellular space] + H+ [extracellular space] -> D Gluconate C6H11O7 [cytosol] + H+ [cytosol]. D gluconate transport via proton symport, no gene assigned. Rhea http://identifiers.org/rhea/28834.
- Glycerol 3-phosphate [extracellular space] + H+ [extracellular space] -> Glycerol 3-phosphate [cytosol] + H+ [cytosol]. Glycerol 3 phosphate transport in via proton symport, no gene assigned.
- Mercury charged 2 Hg [extracellular space] -> Mercury charged 2 Hg [cytosol]. Mercury transport, no gene assigned. Rhea http://identifiers.org/rhea/32818.
- ATP C10H12N5O13P3 [cytosol] + H2O [cytosol] + Isethionate C2H5O4S [extracellular space] -> ADP C10H12N5O10P2 [cytosol] + H+ [cytosol] + Isethionate C2H5O4S [cytosol] + Phosphate [cytosol]. Isethionate transport via ABC system, no gene assigned.
- ATP C10H12N5O13P3 [cytosol] + H2O [cytosol] + Lanthionine C6H12N2O4S [extracellular space] -> ADP C10H12N5O10P2 [cytosol] + H+ [cytosol] + Lanthionine C6H12N2O4S [cytosol] + Phosphate [cytosol]. Lanthionine transport via ABC system, no gene assigned.
- ATP C10H12N5O13P3 [cytosol] + H2O [cytosol] + Lipoate C8H13O2S2 [extracellular space] -> ADP C10H12N5O10P2 [cytosol] + H+ [cytosol] + Lipoate C8H13O2S2 [cytosol] + Phosphate [cytosol]. Lipoic acid transport via ABC system, no gene assigned.
- H+ [extracellular space] + D-Mannose 1-phosphate [extracellular space] -> H+ [cytosol] + D-Mannose 1-phosphate [cytosol]. MAN1P transport inout via proton symport, no gene assigned.
- ATP C10H12N5O13P3 [cytosol] + H2O [cytosol] + L methionine R oxide C5H11NO3S [extracellular space] -> ADP C10H12N5O10P2 [cytosol] + H+ [cytosol] + L methionine R oxide C5H11NO3S [cytosol] + Phosphate [cytosol]. L methionine R oxide transport via ABC system, no gene assigned.
- ATP C10H12N5O13P3 [cytosol] + H2O [cytosol] + L Methionine S oxide C5H11NO3S [extracellular space] -> ADP C10H12N5O10P2 [cytosol] + H+ [cytosol] + L Methionine S oxide C5H11NO3S [cytosol] + Phosphate [cytosol]. L methionine S oxide transport via ABC system, no gene assigned.
- H+ [extracellular space] + Palatinose C12H22O11 [extracellular space] -> H+ [cytosol] + Palatinose C12H22O11 [cytosol]. Palatinose transport in via proton symport, no gene assigned.
- ATP C10H12N5O13P3 [cytosol] + H2O [cytosol] + Diphosphate [extracellular space] -> ADP C10H12N5O10P2 [cytosol] + H+ [cytosol] + Phosphate [cytosol] + Diphosphate [cytosol]. Diphosphate transport in via ABC system, no gene assigned.
- H+ [extracellular space] + D-O-Phosphoserine [extracellular space] -> H+ [cytosol] + D-O-Phosphoserine [cytosol]. D O Phosphoserine transport inout via proton symport, no gene assigned.
- ATP C10H12N5O13P3 [cytosol] + H2O [cytosol] + Puromycin C22H30N7O5 [cytosol] -> ADP C10H12N5O10P2 [cytosol] + H+ [cytosol] + Phosphate [cytosol] + Puromycin C22H30N7O5 [extracellular space]. Puromycin efflux  via ABC system, no gene assigned.
- ATP C10H12N5O13P3 [cytosol] + H2O [cytosol] + Sulfoacetate C2H2O5S [extracellular space] -> ADP C10H12N5O10P2 [cytosol] + H+ [cytosol] + Phosphate [cytosol] + Sulfoacetate C2H2O5S [cytosol]. Sulfoacetate transport via ABC system, no gene assigned.
- ATP C10H12N5O13P3 [cytosol] + H2O [cytosol] + Thioglycolate C2H3O2S [extracellular space] -> ADP C10H12N5O10P2 [cytosol] + H+ [cytosol] + Phosphate [cytosol] + Thioglycolate C2H3O2S [cytosol]. Thioglycolate transport via ABC system, no gene assigned.
- H+ [extracellular space] + Thymine C5H6N2O2 [extracellular space] -> H+ [cytosol] + Thymine C5H6N2O2 [cytosol]. Thymine transport inout via proton symport, no gene assigned.
- H+ [extracellular space] + UMP C9H11N2O9P [extracellular space] -> H+ [cytosol] + UMP C9H11N2O9P [cytosol]. UMP transport in via proton symport, no gene assigned.
- H+ [compartment l] + L-Histidine [compartment l] -> H+ [cytosol] + L-Histidine [cytosol]. Transport of L-Histidine by hPT3 or hPT4 peptide transporters., no gene assigned. Rhea http://identifiers.org/rhea/37050.
- H+ [extracellular space] + L-Histidine [cytosol] -> H+ [cytosol] + L-Histidine [extracellular space]. HISt2r1, no gene assigned.
- H+ [extracellular space] + L-Histidine [extracellular space] -> H+ [cytosol] + L-Histidine [cytosol]. L histidine reversible transport via proton symport, no gene assigned. Rhea http://identifiers.org/rhea/37050.
- ATP C10H12N5O13P3 [cytosol] + H2O [cytosol] + L-Histidine [extracellular space] -> ADP C10H12N5O10P2 [cytosol] + H+ [cytosol] + L-Histidine [cytosol] + Phosphate [cytosol]. L-histidine transport via ABC system (EC 3.6.3.21), no gene assigned. Rhea http://identifiers.org/rhea/29894.
- ATP C10H12N5O13P3 [cytosol] + H2O [cytosol] + Lignocericyl coenzyme A [cytosol] -> ADP C10H12N5O10P2 [cytosol] + H+ [cytosol] + Lignocericyl coenzyme A [peroxisome] + Phosphate [cytosol]. Transport of lignocericyl coenzyme A from cytosol to peroxisome., no gene assigned.
- Phosphatidylcholine [cytosol] -> Phosphatidylcholine [extracellular space]. PCHOLHSTDe, no gene assigned.
- R total 3 position [extracellular space] + ATP C10H12N5O13P3 [cytosol] + CoA [cytosol] -> Rtotal3coa c [cytosol] + AMP C10H12N5O7P [cytosol] + Diphosphate [cytosol]. Uptake of Rtotal3 by enterocytes, no gene assigned.
- Folate [extracellular space] -> Folate [cytosol]. Facilitated diffusion, no gene assigned.
- 2 hydroxy 3 methyl butanoate [cytosol] + H+ [cytosol] -> 2 hydroxy 3 methyl butanoate [extracellular space] + H+ [extracellular space]. 2 hydroxy 3 methylbutanoate transport, no gene assigned.
- 2 hydroxy 3 methyl pentanoate [cytosol] + H+ [cytosol] -> 2 hydroxy 3 methyl pentanoate [extracellular space] + H+ [extracellular space]. 2 hydroxy 3 methylpentanoate transport, no gene assigned.
- L 2 hydroxyisocaproate [cytosol] + H+ [cytosol] -> L 2 hydroxyisocaproate [extracellular space] + H+ [extracellular space]. L 2 hydroxycaproate transport, no gene assigned.
- 3 methylbutanal [cytosol] -> 3 methylbutanal [extracellular space]. 3 methylbutanal transport, no gene assigned.
- 2 Aminoethyl phosphonate [extracellular space] + ATP C10H12N5O13P3 [cytosol] + H2O [cytosol] -> 2 Aminoethyl phosphonate [cytosol] + ADP C10H12N5O10P2 [cytosol] + H+ [cytosol] + Phosphate [cytosol]. 2 Aminoethyl phosphonate AEP transport via ABC system, no gene assigned.

Subsystem: Transport